AGORA2 Salmonella enterica subsp enterica serovar Agona str 57 A 08: Plant polysaccharide degradation
Organism: Salmonella enterica subsp enterica serovar Agona str 57 A 08
6 reactions and 4 genes.

1. UDP-apiose:apigenin 7-O-beta-D-glucoside 2-O-beta-D-apiofuranosyltransferase (ABGAFT)
   Apigenin 7-O-beta-D-glucoside + UDP-apiose ⇌ Apigenin 7-O-[beta-D-apiosyl-(1->2)-beta-D-glucoside] + H+ + UDP  (cytosol)
   Genes: SA57_RS12360

2. arabinotriose arabinosidase, periplasmatic (ARABASE3epp)
   Arabinotriose + 2 H2O → 3 L-arabinose  (periplasm)

3. ATP:L-arabinose 1-phosphotransferase (ARABPT)
   L-arabinose + ATP ⇌ ADP + beta-L-Arabinose 1-phosphate  (cytosol)
   Genes: SA57_RS16765 or WP_024141813.1

4. a-galactosidase (melibiose) (GALS3), EC 3.2.1.22
   H2O + Melibiose → D-Galactose + D-glucose  (cytosol)
   Genes: SA57_RS13680

5. a-galactosidase (stachyose) (STYSGH), EC 3.2.1.22
   H2O + Stachyose ⇌ D-Galactose + Raffinose  (cytosol)
   Genes: SA57_RS13680

6. Raffinose galactohydrolase (RAFGH), EC 3.2.1.22
   H2O + Raffinose → D-Galactose + Sucrose  (cytosol)
   Genes: SA57_RS13680

Genes: SA57_RS12360, SA57_RS16765, WP_024141813.1, SA57_RS13680